# Fructose and mannose metabolism - Plantibacter sp. RU18
KEGG pathway plaa00051
Organism: Plantibacter sp. RU18
Derived from the reference map by orthology, which does not show that the pathway is active here.
Only part of this genome's gene assignments is listed here.
Class: Metabolism > Carbohydrate metabolism

Reactions:
D-Fructose 6-phosphate => D-Fructose 1,6-bisphosphate. ATP + D-Fructose 6-phosphate <=> ADP + D-Fructose 1,6-bisphosphate (R00756, EC 2.7.1.11). Catalysed by ATP-dependent phosphofructokinase / diphosphate-dependent phosphofructokinase: pfkA (ABMA10_09770).
D-Fructose 6-phosphate <=> D-Fructose 1,6-bisphosphate. Diphosphate + D-Fructose 6-phosphate <=> Orthophosphate + D-Fructose 1,6-bisphosphate (R00764, EC 2.7.1.90). Catalysed by ATP-dependent phosphofructokinase / diphosphate-dependent phosphofructokinase: pfkA.
